Organism: Saccharomyces cerevisiae S288C
Source: YMDB

Proteins
Probable 1-acyl-sn-glycerol-3-phosphate acyltransferase (SLC1, YDL052C, P33333); Glycerol-3-phosphate O-acyltransferase 1 (GPT1, YBL011W, P32784); Glycerol-3-phosphate O-acyltransferase 2 (GPT2, YKR067W, P36148); Lysophospholipid acyltransferase (ALE1, YOR175C, Q08548); CDP-diacylglycerol--glycerol-3-phosphate 3-phosphatidyltransferase (PGS1, YCL004W, P25578); Phosphatidate cytidylyltransferase (CDS1, YBR029C, P38221); Cardiolipin synthase (CRD1, YDL142C, Q07560); Lipase 5 (TGL5, YOR081C, Q12043); Lipase 4 (TGL4, YKR089C, P36165); Phosphatidylglycerophosphatase GEP4, mitochondrial (GEP4, YHR100C, P38812); Taz1p (N1NWI7); Cld1p (N1P9W4); Mitochondrial distribution and morphology protein 35 (MDM35, YKL053C-A, O60200); Mitochondrial distribution and morphology protein 10 (MDM10, YAL010C, P18409); Maintenance of mitochondrial morphology protein 1 (MMM1, YLL006W, P41800); Mitochondrial distribution and morphology protein 34 (MDM34, YGL219C, P53083); Phosphatidate cytidylyltransferase, mitochondrial (TAM41, YGR046W, P53230); Protein UPS1, mitochondrial (UPS1, YLR193C, Q05776); Lysophosphatidic acid:oleoyl-CoA acyltransferase 1 (LOA1, YPR139C, Q06508); Mitochondrial distribution and morphology protein 12 (MDM12, YOL009C, Q92328)

Metabolites
Coenzyme A; Glycerol 3-phosphate; Pyrophosphate; LPA(16:0/0:0); Cytidine triphosphate; Palmityl-CoA; Dihydroxyacetone phosphate; Cytidine monophosphate; NADPH; NADP; hexadec-2-enoyl-CoA; palmitoyl-CoA; hydron; water; phosphate; PA(16:0/16:1(9Z)); CL(15:1(11Z)/15:1(9Z)/16:1(11Z)/26:1(11Z)); 1-MLCL(0:0/16:0/16:0/16:0); 2-MLCL(16:0/16:0/16:0/0:0); CDP-DG(15:1(11Z)/15:1(9Z)); CDP-DG(16:1(11Z)/26:1(11Z)); PA(15:1(11Z)/15:1(9Z)); PGP(15:1(11Z)/15:1(9Z)); PG(15:1(11Z)/15:1(9Z)); Glycerone phosphate

Reactions of these enzymes among the pathway's metabolites
1. PA(15:1(11Z)/15:1(9Z)) + Hydrogen Ion + Cytidine triphosphate => Pyrophosphate + CDP-DG(15:1(11Z)/15:1(9Z)); enzyme: Phosphatidate cytidylyltransferase (CDS1), Phosphatidate cytidylyltransferase, mitochondrial (TAM41)
2. CDP-DG(15:1(11Z)/15:1(9Z)) + Glycerol 3-phosphate => PGP(15:1(11Z)/15:1(9Z)) + Hydrogen Ion + Cytidine monophosphate; enzyme: CDP-diacylglycerol--glycerol-3-phosphate 3-phosphatidyltransferase (PGS1)
3. PGP(15:1(11Z)/15:1(9Z)) + Water => Phosphate + PG(15:1(11Z)/15:1(9Z)); enzyme: Phosphatidylglycerophosphatase GEP4, mitochondrial (GEP4)
4. PG(15:1(11Z)/15:1(9Z)) + CDP-DG(16:1(11Z)/26:1(11Z)) => Cytidine monophosphate + Hydrogen Ion + CL(15:1(11Z)/15:1(9Z)/16:1(11Z)/26:1(11Z)); enzyme: Cardiolipin synthase (CRD1)
5. CL(15:1(11Z)/15:1(9Z)/16:1(11Z)/26:1(11Z)) => 1-MLCL(0:0/16:0/16:0/16:0); enzyme: Cld1p (N1P9W4)
6. 2-MLCL(16:0/16:0/16:0/0:0) => CL(15:1(11Z)/15:1(9Z)/16:1(11Z)/26:1(11Z)); enzyme: Taz1p (N1NWI7)

Pathway: Cardiolipin Biosynthesis CL(15:1(11Z)/15:1(9Z)/16:1(11Z)/26:1(11Z)) (PW011962)